A KEGG organism pathway
Organism: Bacillus anthracis Ames Ancestor (Prokaryotes > Bacteria > Bacilli > Bacillus)
Genes are placed on KEGG's reference pathway by orthology. The organism may not use every step.

Reaction sequence 1
(1) L-Arginine => Agmatine. L-Arginine <=> Agmatine + CO2 (R00566, EC 4.1.1.19). Catalysed by arginine decarboxylase: speA (GBAA_4172).
(2) Agmatine => Putrescine. Agmatine + H2O <=> Putrescine + Urea (R01157, EC 3.5.3.11). Catalysed by agmatinase: GBAA_5617.
(3) New starting compound: S-Adenosyl-L-methionine => S-Adenosylmethioninamine. S-Adenosyl-L-methionine + H+ <=> S-Adenosylmethioninamine + CO2 (R00178, EC 4.1.1.50). Catalysed by S-adenosylmethionine decarboxylase: speD2 (GBAA_5446), speD1 (GBAA_4825).
(4) S-Adenosylmethioninamine + Putrescine => Spermidine. S-Adenosylmethioninamine + Putrescine <=> 5'-Methylthioadenosine + Spermidine (R01920, EC 2.5.1.16). Catalysed by spermidine synthase: GBAA_5445, speE (GBAA_5619).

Reaction sequence 2
(1) L-Ornithine <=> L-Glutamate 5-semialdehyde. L-Ornithine + 2-Oxoglutarate <=> L-Glutamate 5-semialdehyde + L-Glutamate (R00667, EC 2.6.1.13). Catalysed by ornithine--oxo-acid transaminase: rocD (GBAA_1154).
(2) L-Glutamate 5-semialdehyde <=> (S)-1-Pyrroline-5-carboxylate. L-Glutamate 5-semialdehyde <=> (S)-1-Pyrroline-5-carboxylate + H2O (R03314). Non-enzymatic.
(3) (S)-1-Pyrroline-5-carboxylate <=> L-Proline. L-Proline + NAD+ <=> (S)-1-Pyrroline-5-carboxylate + NADH + H+ (R01248, EC 1.5.1.2). Catalysed by pyrroline-5-carboxylate reductase: proC2 (GBAA_3143), proC1 (GBAA_2995), proC3 (GBAA_4359). Alternatively: L-Proline + NADP+ <=> (S)-1-Pyrroline-5-carboxylate + NADPH + H+ (R01251, EC 1.5.1.2). Catalysed by pyrroline-5-carboxylate reductase: proC2, proC1, proC3.
(4) L-Proline => (S)-1-Pyrroline-5-carboxylate. L-Proline + Quinone <=> (S)-1-Pyrroline-5-carboxylate + Hydroquinone (R01253, EC 1.5.5.2). Catalysed by proline dehydrogenase: GBAA_5253.

Reaction sequence 3
(1) L-Glutamate => L-Glutamyl 5-phosphate. ATP + L-Glutamate <=> ADP + L-Glutamyl 5-phosphate (R00239, EC 2.7.2.11). Catalysed by glutamate 5-kinase: proB (GBAA_2993).
(2) L-Glutamyl 5-phosphate => L-Glutamate 5-semialdehyde. L-Glutamate 5-semialdehyde + Orthophosphate + NADP+ <=> L-Glutamyl 5-phosphate + NADPH + H+ (R03313, EC 1.2.1.41). Catalysed by glutamate-5-semialdehyde dehydrogenase: proA (GBAA_2992).
(3) L-Glutamate 5-semialdehyde <=> (S)-1-Pyrroline-5-carboxylate. L-Glutamate 5-semialdehyde <=> (S)-1-Pyrroline-5-carboxylate + H2O (R03314). Non-enzymatic.
(4) (S)-1-Pyrroline-5-carboxylate <=> L-Proline. Reaction R01251 (proC2, proC1, proC3), as in step 3 of reaction sequence 2.

Reaction sequence 4 (genes listed for only part of it)
(1) Putrescine => N-Acetylputrescine. Reaction R01156. No gene is listed for this step.
(2) N-Acetylputrescine => N4-Acetylaminobutanal. N-Acetylputrescine + H2O + Oxygen <=> N4-Acetylaminobutanal + Ammonia + Hydrogen peroxide (R04025, EC 1.4.3.4). Catalysed by monoamine oxidase: GBAA_2018, GBAA_1924.
(3) N4-Acetylaminobutanal => 4-Acetamidobutanoate. N4-Acetylaminobutanal + NAD+ + H2O <=> 4-Acetamidobutanoate + NADH + H+ (R05050, EC 1.2.1.3). Catalysed by aldehyde dehydrogenase (NAD+): dhaS (GBAA_3609), GBAA_2831, GBAA_1296.
(4) 4-Acetamidobutanoate => 4-Aminobutanoate. Reaction R01987. No gene is listed for this step.

Further reactions
- L-Glutamate 5-semialdehyde => L-Glutamate. L-Glutamate 5-semialdehyde + NADP+ + H2O <=> L-Glutamate + NADPH + H+ (R13148, EC 1.2.1.88). Catalysed by 1-pyrroline-5-carboxylate dehydrogenase: GBAA_0309.
- L-Arginine => L-Ornithine. L-Arginine + H2O <=> L-Ornithine + Urea (R00551, EC 3.5.3.1). Catalysed by arginase: rocF (GBAA_0154).
- N(omega)-Hydroxyarginine => Nitric oxide. 2 N(omega)-Hydroxyarginine + Reduced flavodoxin + 2 Oxygen <=> 2 L-Citrulline + 2 Nitric oxide + Oxidized flavodoxin + 2 H2O (R11713, EC 1.14.14.47). Catalysed by nitric-oxide synthase, bacterial: GBAA_5695.
- 4-Guanidinobutanamide => 4-Guanidinobutanoate. 4-Guanidinobutanamide + H2O <=> 4-Guanidinobutanoate + Ammonia (R03180, EC 3.5.1.4). Catalysed by amidase: GBAA_2596, GBAA_1921, GBAA_2072.
- L-Arginine => N(omega)-Hydroxyarginine. 2 L-Arginine + 2 Reduced flavodoxin + 2 Oxygen <=> 2 N(omega)-Hydroxyarginine + 2 Oxidized flavodoxin + 2 H2O (R11712, EC 1.14.14.47). Catalysed by nitric-oxide synthase, bacterial: GBAA_5695.
- 4-Aminobutyraldehyde => 4-Aminobutanoate. 4-Aminobutyraldehyde + NADP+ + H2O <=> 4-Aminobutanoate + NADPH + H+ (R01986, EC 1.2.1.3). Catalysed by aldehyde dehydrogenase (NAD+): dhaS, GBAA_2831, GBAA_1296.
- 4-Aminobutyraldehyde => 4-Aminobutanoate. 4-Aminobutyraldehyde + NAD+ + H2O <=> 4-Aminobutanoate + NADH + H+ (R02549, EC 1.2.1.3). Catalysed by aldehyde dehydrogenase (NAD+): dhaS, GBAA_2831, GBAA_1296.
- Putrescine => N-Acetylputrescine. Acetyl-CoA + Putrescine <=> CoA + N-Acetylputrescine (R01154, EC 2.3.1.57). Catalysed by diamine N-acetyltransferase: GBAA_3295, GBAA_2022, speG (GBAA_5323).
- L-Glutamate 5-semialdehyde => L-Glutamate. L-Glutamate 5-semialdehyde + NAD+ + H2O <=> L-Glutamate + NADH + H+ (R00245, EC 1.2.1.88). Catalysed by 1-pyrroline-5-carboxylate dehydrogenase: GBAA_0309.
- (S)-1-Pyrroline-5-carboxylate => L-Glutamate. (S)-1-Pyrroline-5-carboxylate + NAD+ + 2 H2O <=> L-Glutamate + NADH + H+ (R00707, EC 1.2.1.88). Catalysed by 1-pyrroline-5-carboxylate dehydrogenase: GBAA_0309.
- L-Proline => Hydroxyproline. L-Proline + 2-Oxoglutarate + Oxygen <=> Hydroxyproline + Succinate + CO2 (R01252, EC 1.14.11.2). Catalysed by prolyl 4-hydroxylase: GBAA_4459.
- L-1-Pyrroline-3-hydroxy-5-carboxylate => Hydroxyproline. Hydroxyproline + NAD+ <=> L-1-Pyrroline-3-hydroxy-5-carboxylate + NADH + H+ (R03291, EC 1.5.1.2). Catalysed by pyrroline-5-carboxylate reductase: proC2, proC1, proC3.
- L-1-Pyrroline-3-hydroxy-5-carboxylate => Hydroxyproline. Hydroxyproline + NADP+ <=> L-1-Pyrroline-3-hydroxy-5-carboxylate + NADPH + H+ (R03293, EC 1.5.1.2). Catalysed by pyrroline-5-carboxylate reductase: proC2, proC1, proC3.
- L-4-Hydroxyglutamate semialdehyde => L-erythro-4-Hydroxyglutamate. L-erythro-4-Hydroxyglutamate + NADH + H+ <=> L-4-Hydroxyglutamate semialdehyde + NAD+ + H2O (R05051, EC 1.2.1.88). Catalysed by 1-pyrroline-5-carboxylate dehydrogenase: GBAA_0309.
- L-erythro-4-Hydroxyglutamate => (4R)-4-Hydroxy-2-oxoglutarate. L-erythro-4-Hydroxyglutamate + 2-Oxoglutarate <=> (4R)-4-Hydroxy-2-oxoglutarate + L-Glutamate (R05052, EC 2.6.1.1). Catalysed by aspartate aminotransferase: aspB (GBAA_1568).
- L-erythro-4-Hydroxyglutamate => (4R)-4-Hydroxy-2-oxoglutarate. D-Aspartate + (4R)-4-Hydroxy-2-oxoglutarate <=> Oxaloacetate + L-erythro-4-Hydroxyglutamate (R05053, EC 2.6.1.21). Catalysed by D-alanine transaminase: dat1 (GBAA_2256), dat2 (GBAA_5472).
- L-1-Pyrroline-3-hydroxy-5-carboxylate => L-erythro-4-Hydroxyglutamate. L-1-Pyrroline-3-hydroxy-5-carboxylate + NAD+ + 2 H2O <=> L-erythro-4-Hydroxyglutamate + NADH + H+ (R04444, EC 1.2.1.88). Catalysed by 1-pyrroline-5-carboxylate dehydrogenase: GBAA_0309.
- L-1-Pyrroline-3-hydroxy-5-carboxylate => L-erythro-4-Hydroxyglutamate. L-1-Pyrroline-3-hydroxy-5-carboxylate + NADP+ + 2 H2O <=> L-erythro-4-Hydroxyglutamate + NADPH + H+ (R04445, EC 1.2.1.88). Catalysed by 1-pyrroline-5-carboxylate dehydrogenase: GBAA_0309.
- L-Proline <=> D-Proline (R01255, EC 5.1.1.4). Catalysed by proline racemase: GBAA_2834, GBAA_0901.
- Peptide => L-Proline. Peptide + H2O <=> L-Proline + Peptide (R00135, EC 3.4.11.5). Catalysed by proline iminopeptidase: GBAA_2217, GBAA_2687.

Name of this pathway: Arginine and proline metabolism - Bacillus anthracis Ames Ancestor
KEGG pathway bar00330
Class: Metabolism > Amino acid metabolism

Modules complete in this genome
- Polyamine biosynthesis, arginine => agmatine => putrescine => spermidine (M00133)
- GABA biosynthesis, eukaryotes, putrescine => GABA (M00135)
- Proline biosynthesis, glutamate => proline (M00015)
- Proline degradation, proline => glutamate (M00970)
- Proline metabolism (M00972)
